Galactose metabolism in Eubacterium sulci ATCC 35585
Subsystem of 888727.210 (emmamglass/PATHGENN), a genome-scale metabolic model of Eubacterium sulci ATCC 35585. It holds 4 reactions and 1 gene.
The model file names no subsystems; reactions are grouped by the subsystem or pathway that their identifiers have in BiGG, VMH, KEGG or MetaCyc, so a group may be only a fragment of its pathway.
Gene identifiers with a prefix, such as euu:ADJ67_02830, appear to be sequence matches in KEGG and can belong to other species.

1. CTP:D-Tagatose 6-phosphate 1-phosphotransferase (rxn32803_c), EC 2.7.1.11
   D-Tagatose 6-phosphate + CTP ⇌ D-Tagatose 1,6-biphosphate + H+ + CDP  (cytosol)
   Genes: euu:ADJ67_02830

2. ITP:D-Tagatose 6-phosphate 1-phosphotransferase (rxn32571_c), EC 2.7.1.11
   ITP + D-Tagatose 6-phosphate ⇌ H+ + IDP + D-Tagatose 1,6-biphosphate  (cytosol)
   Genes: euu:ADJ67_02830

3. UTP:D-Tagatose 6-phosphate 1-phosphotransferase (rxn32492_c), EC 2.7.1.11
   UTP + D-Tagatose 6-phosphate ⇌ UDP + H+ + D-Tagatose 1,6-biphosphate  (cytosol)
   Genes: euu:ADJ67_02830

4. ATP:D-tagatose-6-phosphate 1-phosphotransferase (rxn33087_c), EC 2.7.1.11, 2.7.1.144, 2.7.1.56
   ATP + D-Tagatose 6-phosphate ⇌ ADP + H+ + D-Tagatose 1,6-biphosphate  (cytosol)
   Genes: euu:ADJ67_02830